Histidine metabolism in Helicobacter pylori HP260AFii
Subsystem of AGORA2 Helicobacter pylori HP260AFii, a genome-scale metabolic model of Helicobacter pylori HP260AFii, version 2.01. It holds 3 reactions and 4 genes.
Reactions are grouped by the subsystem they have in other AGORA2 strains.

reaction | equation | compartment | EC | gene rule | PMID
IMACTD: Imidazole Acetaldeyde Dehydrogenase | Water + imidazole-4-acetaldehyde + Nicotinamide adenine dinucleotide → 2 proton + imidazol-4-ylacetate + Nicotinamide adenine dinucleotide - reduced | cytoplasm | 1.2.1.3 | WP_001952700.1 | -
INHINDH: iad[c] amidohydrolase | Water + Indole-3-acetamide → indole-3-acetate + Ammonium | cytoplasm | 3.5.1.4 | HMPREF1449_RS07680 | -
IZPN: Imidazolonepropionase | 4-Imidazolone-5-propanoate + Water → N-Formimidoyl-L-glutamate + proton | cytoplasm | 3.5.2.7 | HMPREF1449_RS09250 or WP_001952478.1 | -

Genes: WP_001952700.1, HMPREF1449_RS07680, HMPREF1449_RS09250, WP_001952478.1